Inositol phosphate metabolism in Prochlorococcus marinus (strain MIT 9215)
Subsystem of Path2Models BMID000000141298, a genome-scale metabolic model of Prochlorococcus marinus (strain MIT 9215). It holds 4 reactions and 3 genes.
The model assigns no subsystems; reactions are grouped by the KEGG pathway of their KEGG reaction, so a group may be only a fragment of its pathway. Arrows are two-way because the pipeline did not curate directions.

reaction | equation | compartment | EC | gene rule | PMID
MNXR5115_i: D-glyceraldehyde-3-phosphate aldose-ketose-isomerase | glycerone phosphate <=> D-glyceraldehyde 3-phosphate | intracellular | 5.3.1.1 | P9215_10731 | -
MNXR3546_i: 1D-myo-Inositol 3-phosphate phosphohydrolase | H2O + 1D-myo-inositol 3-phosphate(2-) <=> myo-inositol + phosphate | intracellular | 3.1.3.25 | P9215_01121 or P9215_09931 | -
MNXR3547_i: 1D-myo-Inositol 4-phosphate phosphohydrolase | H2O + 1D-myo-inositol 4-phosphate(2-) <=> myo-inositol + phosphate | intracellular | 3.1.3.25 | P9215_01121 or P9215_09931 | -
MNXR3542_i: 1D-myo-Inositol 1-phosphate phosphohydrolase | H2O + 1D-myo-inositol 1-phosphate(2-) <=> myo-inositol + phosphate | intracellular | 3.1.3.25 | P9215_01121 or P9215_09931 | -

Genes: P9215_10731, P9215_01121, P9215_09931